One subsystem of Automatically generated from KEGG database (eljungqvist/eciGEL), a genome-scale metabolic model of an organism or community that the file does not name: 13 reactions and 11 genes.

- D-Serine + 10.3164 prot_AKU25380.1 -> Ammonia + Pyruvate + H+ in the cytosol. D-serine ammonia-lyase (EC 4.3.1.18), encoded by IB49_01480. Included by getKEGGModelForOrganism (using HMMs)
- CoA + L-2-Amino-3-oxobutanoic acid + 3.06553 prot_AKU25512.1 -> Acetyl-CoA + Glycine in the cytosol. Acetyl-CoA:glycine C-acetyltransferase (EC 2.3.1.29), encoded by IB49_02360. Included by getKEGGModelForOrganism (using HMMs)
- H2O + Oxygen + Sarcosine + 0.227692 prot_AKU27865.1 -> Hydrogen peroxide + Glycine + Formaldehyde in the cytosol. sarcosine:oxygen oxidoreductase (demethylating) (EC 1.5.3.1), encoded by IB49_17395. Included by getKEGGModelForOrganism (using HMMs)
- ATP + L-Homoserine + 0.146986 prot_AKU26230.1 -> ADP + H+ + O-Phospho-L-homoserine in the cytosol. ATP:L-homoserine O-phosphotransferase (EC 2.7.1.39), encoded by IB49_06910. Included by getKEGGModelForOrganism (using HMMs)
- H2O + O-Phospho-L-homoserine + 3.47028 prot_AKU26231.1 -> Orthophosphate + L-Threonine in the cytosol. O-phospho-L-homoserine phosphate-lyase (adding water;L-threonine-forming) (EC 4.2.3.1), encoded by IB49_06915. Included by getKEGGModelForOrganism (using HMMs)
- H2O + O-Phospho-L-homoserine + 2.56231 prot_AKU25290.1 -> Orthophosphate + L-Threonine in the cytosol. O-phospho-L-homoserine phosphate-lyase (adding water;L-threonine-forming) (EC 4.2.3.1), encoded by IB49_00840. Included by getKEGGModelForOrganism (using HMMs)
- L-Serine + 6.678 prot_AKU25301.1 -> Ammonia + Pyruvate + H+ in the cytosol. L-serine ammonia-lyase (EC 4.3.1.17, 4.3.1.19), encoded by IB49_00900. Included by getKEGGModelForOrganism (using HMMs)
- L-Serine + 123.055 prot_AKU27667.1 -> Ammonia + Pyruvate + H+ in the cytosol. L-serine ammonia-lyase (EC 4.3.1.17, 4.3.1.19), encoded by IB49_16150. Included by getKEGGModelForOrganism (using HMMs)
- L-Serine + Hydrogen sulfide + 0.74782 prot_AKU27936.1 -> H2O + L-Cysteine in the cytosol. L-serine hydro-lyase (adding hydrogen sulfide, L-cysteine-forming) (EC 4.2.1.22), encoded by IB49_17970. Included by getKEGGModelForOrganism (using HMMs)
- H2O + L-Cysteine + 0.848686 prot_AKU27936.1 -> L-Serine + Hydrogen sulfide in the cytosol. L-serine hydro-lyase (adding hydrogen sulfide, L-cysteine-forming) (reversible) (EC 4.2.1.22), encoded by IB49_17970. Included by getKEGGModelForOrganism (using HMMs)
- H2O + NADP+ + Betaine aldehyde + 0.149664 prot_AKU26059.1 -> NADPH + 2 H+ + Betaine in the cytosol. p-Cumic alcohol:NADP+ oxidoreductase (EC 1.2.1.8), encoded by IB49_05715. Included by getKEGGModelForOrganism (using HMMs)
- NADP+ + Choline + 33.9918 prot_AKU27310.1 -> NADPH + H+ + Betaine aldehyde in the cytosol. rxn12191 (EC 1.1.1.1), encoded by IB49_13915. Included by getKEGGModelForOrganism (using HMMs)
- NADPH + H+ + Betaine aldehyde + 10.0972 prot_AKU27310.1 -> NADP+ + Choline in the cytosol. (reversible) (EC 1.1.1.1), encoded by IB49_13915. Included by getKEGGModelForOrganism (using HMMs)

Subsystem: Glycine, serine and threonine metabolism